One subsystem of Diaphorobacter-nitroreducens (paromita98/RECONSTRUCTION-OF-GENOME-SCALE-METABOLIC-MODEL), a genome-scale metabolic model of Diaphorobacter nitroreducens: 3 reactions and 2 genes.

reaction | equation | compartment | EC | gene rule | PMID
5-aminolevulinate hydro-lyase (adding 5-aminolevulinate and cyclizing; porphobilinogen-forming) | 2 5-Aminolevulinate => 2 H2O + H+ + Porphobilinogen | cytosol | 4.2.1.24 | NZ_CP016278_1_2962630_2963526 | -
porphobilinogen:(4-[2-carboxyethyl]-3-[carboxymethyl]pyrrol-2-yl)methyltransferase (hydrolysing) | H2O + 4 Porphobilinogen => 4 NH3 + Hydroxymethylbilane | cytosol | 2.5.1.61, 4.3.1.8 | NZ_CP016278_1_402362_401481 | -
Hydroxymethylbilane hydro-lyase(cyclizing) | Hydroxymethylbilane <=> H2O + UroporphyrinogenIII | cytosol | 4.2.1.75 | - | -

Subsystem: tetrapyrrole biosynthesis II (from glycine)